Pathway: Starch and sucrose metabolism - Bacillus sp. OxB-1
KEGG pathway baco00500
Organism: Bacillus sp. OxB-1 (Prokaryotes > Bacteria > Bacilli > Bacillus)
Genes are placed on KEGG's reference pathway by orthology. The organism may not use every step.
Class: Metabolism > Carbohydrate metabolism

[Reactions]
- D-Glucose 1-phosphate <=> D-Glucose 6-phosphate (R08639, EC 5.4.2.2). Catalysed by phosphoglucomutase: OXB_0093.
- Starch <=> Dextrin + Maltose (R02112, EC 3.2.1.133). Catalysed by cyclomaltodextrinase / maltogenic alpha-amylase / neopullulanase: OXB_1787.
- Cyclomaltodextrin => Maltodextrin. Cyclomaltodextrin + H2O <=> Maltodextrin (R03122, EC 3.2.1.54). Catalysed by cyclomaltodextrinase / maltogenic alpha-amylase / neopullulanase: OXB_1787.
- Maltodextrin => Maltose. Maltodextrin + H2O <=> Maltose (R11262, EC 3.2.1.133). Catalysed by cyclomaltodextrinase / maltogenic alpha-amylase / neopullulanase: OXB_1787.
- Sucrose 6'-phosphate => Sucrose. Sucrose 6'-phosphate + H2O <=> Sucrose + Orthophosphate (R00805, EC 3.1.3.24). Catalysed by sucrose-6-phosphatase: OXB_3530.
